Cardiolipin Biosynthesis CL(i-12:0/a-13:0/a-13:0/a-25:0)[rac] (SMP0541968)

Organism: Bos taurus
Category: Metabolite Pathway / Metabolic
Propagated by homology from SMP0356521

Summary
Cardiolipin (CL) is an important component of the inner mitochondrial membrane where it constitutes about 20% of the total lipid composition. It is essential for the optimal function of numerous enzymes that are involved in mitochondrial energy metabolism (Wikipedia). Cardiolipin biosynthesis occurs mainly in the mitochondria, but there also exists an alternative synthesis route for CDP-diacylglycerol that takes place in the endoplasmic reticulum. This second route may supplement this pathway. All membrane-localized enzymes are coloured dark green in the image. First, dihydroxyacetone phosphate (or glycerone phosphate) from glycolysis is used by the cytosolic enzyme glycerol-3-phosphate dehydrogenase [NAD(+)] to synthesize sn-glycerol 3-phosphate. Second, the mitochondrial outer membrane enzyme glycerol-3-phosphate acyltransferase esterifies an acyl-group to the sn-1 position of sn-glycerol 3-phosphate to form 1-acyl-sn-glycerol 3-phosphate (lysophosphatidic acid or LPA). Third, the enzyme 1-acyl-sn-glycerol-3-phosphate acyltransferase converts LPA into phosphatidic acid (PA or 1,2-diacyl-sn-glycerol 3-phosphate) by esterifying an acyl-group to the sn-2 position of the glycerol backbone. PA is then transferred to the inner mitochondrial membrane to continue cardiolipin synthesis. Fourth, magnesium-dependent phosphatidate cytidylyltransferase catalyzes the conversion of PA into CDP-diacylglycerol. Fifth, CDP-diacylglycerol--glycerol-3-phosphate 3-phosphatidyltransferase synthesizes phosphatidylglycerophosphate (PGP). Sixth, phosphatidylglycerophosphatase and protein-tyrosine phosphatase dephosphorylates PGP to form phosphatidylglycerol (PG). Last, cardiolipin synthase catalyzes the synthesis of cardiolipin by transferring a phosphatidyl group from a second CDP-diacylglycerol to PG. It requires a divalent metal cation cofactor.

Reactions among these elements
1. Dihydroxyacetone phosphate + NADH => Glycerol 3-phosphate + NAD; catalysed by Glycerol-3-phosphate dehydrogenase [NAD(+)], cytoplasmic (GPD1)
2. Isododecanoyl-CoA + Glycerol 3-phosphate => Coenzyme A + LysoPA(i-12:0/0:0); catalysed by Glycerol-3-phosphate acyltransferase
3. LysoPA(i-12:0/0:0) + Anteisotridecanoyl-CoA => PA(i-12:0/a-13:0) + Coenzyme A; catalysed by 1-Acyl-sn-glycerol-3-phosphate acyltransferase epsilon
4. Cytidine triphosphate + PA(i-12:0/a-13:0) => Pyrophosphate + CDP-DG(i-12:0/a-13:0); catalysed by Phosphatidate cytidylyltransferase 2
5. CDP-DG(i-12:0/a-13:0) + Glycerol 3-phosphate => PGP(i-12:0/a-13:0) + Cytidine monophosphate; catalysed by CDP-diacylglycerol--glycerol-3-phosphate 3-phosphatidyltransferase, mitochondrial

Proteins
Glycerol-3-phosphate dehydrogenase [NAD(+)], cytoplasmic (GPD1, Q5EA88); Glycerol-3-phosphate dehydrogenase [NAD(+)], cytoplasmic (GPD1, Q2HJE6); Phosphatidate cytidylyltransferase 2 (CDS2, A0JNC1); CDP-diacylglycerol--glycerol-3-phosphate 3-phosphatidyltransferase, mitochondrial (PGS1, Q2KJ28); Glycerol-3-phosphate acyltransferase; 1-Acyl-sn-glycerol-3-phosphate acyltransferase epsilon; Phosphatidylglycerophosphatase and protein-tyrosine phosphatase 1; Cardiolipin synthase

Genes in the diagram
GPAM, AGPAT4, PTPMT1, CRLS1

Metabolites
Anteisotridecanoyl-CoA; CDP-DG(a-13:0/a-25:0); CDP-DG(i-12:0/a-13:0); Coenzyme A; Cytidine monophosphate; Cytidine triphosphate; Dihydroxyacetone phosphate; Glycerol 3-phosphate; Hydrogen Ion; Isododecanoyl-CoA; LysoPA(i-12:0/0:0); NAD; NADH; PA(i-12:0/a-13:0); PG(16:0/16:0); PGP(i-12:0/a-13:0); Phosphate; Pyrophosphate; Water

References
PMID 16305752, PMID 16276094, PMID 19393038